MG1363_20190628_active_subnetwork (SystemsBioinformatics/ecmtool): Pentose Phosphate Cycle
Organism: Lactococcus cremoris subsp. cremoris MG1363
6 reactions and 9 genes.

reaction | equation | compartment | EC | gene rule | PMID
ribose 5 phosphate isomerase | alpha D Ribose 5 phosphate <=> D Ribulose 5 phosphate | cytosol | 5.3.1.6 | rpiA or rpiB | -
ribulose 5 phosphate 3 epimerase | D Ribulose 5 phosphate <=> D Xylulose 5 phosphate | cytosol | 5.1.3.1 | rpe2 or rpe | -
transketolase | D Erythrose 4 phosphate + D Xylulose 5 phosphate <=> D Fructose 6 phosphate + Glyceraldehyde 3 phosphate | cytosol | 2.2.1.1 | tkt | -
glucose 6 phosphate dehydrogenase | D Glucose 6 phosphate + NADP+ <=> Nicotinamide adenine dinucleotide phosphate reduced + H + 6 phospho D glucono 1 5 lactone | cytosol | 1.1.1.363, 1.1.1.49 | zwf | -
6 phosphogluconolactonase | H2O + 6 phospho D glucono 1 5 lactone => H + 6 Phospho D gluconate | cytosol | 3.1.1.31 | llmg_2431 | -
phosphogluconate dehydrogenase | NADP+ + 6 Phospho D gluconate => CO2 + Nicotinamide adenine dinucleotide phosphate reduced + D Ribulose 5 phosphate | cytosol | 1.1.1.351, 1.1.1.44 | gnd or gntZ | -